Carbohydrate Metabolism in an organism or community that the file does not name
Subsystem of SRR9275141.asm1 (Gibbons-Lab/2021_microbiome_course_data), a genome-scale metabolic model of an organism or community that the file does not name. It holds 5 reactions and 2 genes.
The model file names no subsystems; reactions are grouped by the subsystem or pathway that their identifiers have in BiGG, VMH, KEGG or MetaCyc, so a group may be only a fragment of its pathway.

1. Alpha-D-Glucose 1-epimerase
   D-Glucose <=> Beta-D-Glucose  (cytosol)

2. ATP D-glucose 6-phosphotransferase
   ATP + Beta-D-Glucose => ADP + Beta D glucose 6 phosphate + H+  (cytosol)
   Genes: k141_14_81

3. Hexokinase (D-glucose:ATP)
   ATP + D-Glucose => ADP + D-Glucose 6-phosphate + H+  (cytosol)
   Genes: k141_14_81

4. Hexokinase (D-fructose:ATP)
   ATP + D-Fructose => ADP + D-Fructose 6-phosphate + H+  (cytosol)
   Genes: k141_32_11

5. Ribokinase reversible
   ATP + D-Ribose => ADP + Alpha-D-Ribose 5-phosphate + H+  (cytosol)
   Genes: k141_32_11

Genes: k141_14_81, k141_32_11